One subsystem of Paracoccus_MinimalMedia_exchanges (Riemer1818/cattlelyst_models_2021), a genome-scale metabolic model of Paracoccus denitrificans: 3 reactions and 9 genes.
The model file names no subsystems; reactions are grouped by the subsystem or pathway that their identifiers have in BiGG, VMH, KEGG or MetaCyc, so a group may be only a fragment of its pathway.

reaction | equation | compartment | EC | gene rule | PMID
trans-3-Chloro-2-propene-1-ol:NAD+ oxidoreductase | NAD + trans-3-Chloro-2-propene-1-ol <=> NADH + H+ + 3-Chloroallyl aldehyde | cytosol_0 | 1.1.1.1 | fig|266.10.peg.158 or fig|266.10.peg.3258 or fig|266.10.peg.5147 or fig|266.10.peg.2967 or fig|266.10.peg.3019 | -
cis-3-Chloro-2-propene-1-ol:NAD+ oxidoreductase | NAD + cis-3-Chloro-2-propene-1-ol <=> NADH + H+ + cis-3-Chloroallyl aldehyde | cytosol_0 | 1.1.1.1 | fig|266.10.peg.3258 or fig|266.10.peg.5147 or fig|266.10.peg.158 or fig|266.10.peg.3019 or fig|266.10.peg.2967 | -
dichloromethane chloride lyase adding H2O chloride hydrolysing formaldehyde forming | H2O + Dichloromethane <=> Formaldehyde + 2 H+ + 2 Cl- | cytosol_0 | 4.5.1.3 | fig|266.10.peg.1996 or fig|266.10.peg.463 or fig|266.10.peg.204 or fig|266.10.peg.917 | -

Genes: fig|266.10.peg.158, fig|266.10.peg.3258, fig|266.10.peg.5147, fig|266.10.peg.2967, fig|266.10.peg.3019, fig|266.10.peg.1996, fig|266.10.peg.463, fig|266.10.peg.204, fig|266.10.peg.917

Subsystem: Chloroalkane and chloroalkene degradation